model (cdalldorf/coralme): Aromatic Compound degradation
Organism: an organism or community that the file does not name
5 reactions and 3 genes.
The model file names no subsystems; reactions are grouped by the subsystem or pathway that their identifiers have in BiGG, VMH, KEGG or MetaCyc, so a group may be only a fragment of its pathway.

1. P-cresol transport vis diffusion (extra-organism to periplasm) (CREStex)
   P-Cresol [periplasm] <=> P-Cresol [extracellular space]
   Rhea 35071, 35072; MetaNetX MNXR96888

2. 4-hydroxybenzoate--coenzyme A ligase (BCOALIG2), EC 6.2.1.27, 6.2.1.32
   4-Hydroxybenzoate + ATP + CoA => 4 hydroxybenoyl CoA + AMP + Diphosphate  (cytosol)
   Genes: G_PA14_51430 [I9X27_20830]
   Rhea 23116, 23117; KEGG R01300; MetaNetX MNXR96224

3. Benzyl alcohol dehydrogenase (BZALDH), EC 1.1.1.1, 1.1.1.21, 1.1.1.90
   Benzyl alcohol + NAD+ => Benzaldehyde + H+ + NADH  (cytosol)
   Genes: pWW0_128

4. Benzaldehyde dehydrogenase (BZDH), EC 1.2.1.28, 1.2.1.29
   Benzaldehyde + H2O + NAD+ => Benzoate + 2 H+ + NADH  (cytosol)
   Genes: pWW0_131

5. Benzoate CoA ligase (BCOALIG), EC 6.2.1.25, 6.2.1.32
   ATP + Benzoate + CoA + 4 H+ => AMP + Benzoyl-CoA + Diphosphate  (cytosol)
   Genes: G_PA14_51430 [I9X27_20830]
   Rhea 10132, 10133; KEGG R01422; MetaNetX MNXR96223

Genes: G_PA14_51430, pWW0_128, pWW0_131